AGORA 1.03 Halococcus morrhuae DSM1307, a genome-scale metabolic model of Halococcus morrhuae DSM1307: subsystems with one or two reactions

Polycyclic aromatic hydrocarbon degradation
1. Salicylate hydroxylase (EC 1.14.13.1) (1H2NPTH)
   1-Hydroxy-2-naphthoate + 2 H+ + NADH + O2 ⇌ 1,2-Naphthalenediol + CO2 + H2O + NAD+  (cytosol)
   Genes: g.224181.CDS.1814
2. salicylate,NADH:oxygen oxidoreductase (1-hydroxylating, decarboxylating) (SALCACD)
   H+ + NADH + O2 + Salicylic acid, o-Hydroxybenzoic acid ⇌ Catechol + CO2 + H2O + NAD+  (cytosol)
   Genes: g.224181.CDS.1814

Nitrogen metabolism
1. Ferredoxin--nitrite reductase (EC 1.7.7.1) (FDOXR)
   6 Oxidized ferredoxin + 4 H2O + 2 Ammonium ⇌ 6 Reduced ferredoxin + 4 H+ + 2 Nitrite  (cytosol)
   Genes: g.224181.CDS.305

Nucleotide sugar metabolism
1. Glucose-1-Phosphate Thymidylyltransferase (G1PTT), EC 2.7.7.24
   dTTP + D-Glucose 1-phosphate + H+ → dTDP-glucose(2-) + Diphosphate  (cytosol)
   Genes: g.224181.CDS.2446 or g.224181.CDS.1675 or g.224181.CDS.608
2. DTDPglucose 4, 6-Dehydratase (TDPGDH), EC 4.2.1.46
   dTDP-glucose(2-) → dTDP-4-dehydro-6-deoxy-alpha-D-glucose(2-) + H2O  (cytosol)
   Genes: g.224181.CDS.1432

Ascorbate and aldarate metabolism
1. galactarate dehydratase (GALCTD), EC 4.2.1.42
   D-Galactarate → 5-Dehydro-4-deoxy-D-glucarate + H2O  (cytosol)
   Genes: g.224181.CDS.1432

tRNA Charging
1. glutamyl-tRNA reductase (GLUTRR), EC 1.2.1.70
   L-Glutamyl-tRNA(Glu) + H+ + NADPH → L-Glutamate 1-semialdehyde + NADP+ + tRNA (Glu)  (cytosol)
   Genes: g.224181.CDS.2945 or g.224181.CDS.2230
2. Glutamyl-tRNA synthetase (GLUTRS), EC 6.1.1, 6.1.1.17, 6.1.1.24
   ATP + L-glutamate(1-) + tRNA (Glu) → AMP + L-Glutamyl-tRNA(Glu) + Diphosphate  (cytosol)
   Genes: g.224181.CDS.2502

Tetrahydrobiopterin metabolism
1. GTP Cyclohydrolase I (GTPCI), EC 3.5.4.16
   GTP + H2O → 7,8-dihydroneopterin 3-triphosphate(4-) + Formate + H+  (cytosol)
   Genes: g.224181.CDS.828 or g.224181.CDS.902
2. Tetrahydrobiopterin-4A-Carbinolamine Dehydratase (THBPT4ACAMDASE)
   4a-hydroxytetrahydrobiopterin → 6,7-dihydrobiopterin + H2O  (cytosol)
   Genes: g.224181.CDS.2476

Miscellaneous
1. Carboxylic Acid Dissociation (H2CO3D)
   CO2 + H2O ⇌ H+ + Bicarbonate  (cytosol)
   Genes: g.224181.CDS.2480
2. Peroxidase (Multiple Substrates) (PRDX), EC 1.11.1.21, 1.11.1.6, 1.11.1.7
   Hydrogen peroxide + methanol → formaldehyde + 2 H2O  (cytosol)
   Genes: g.224181.CDS.1211 or g.224181.CDS.1211

Others
1. Malonate decarboxylase (MALDC)
   Malonate + H+ → acetate + CO2  (cytosol)
   Genes: unknown genes and g.224181.CDS.2214 and unknown genes
2. Peptide-methionine thioredoxin-disulfide S-oxidoreductase (TRDOXOX)
   H2O + Peptide-L-methionine + Oxidized thioredoxin ⇌ Peptide-L-methionine (R)-S-oxide + Reduced thioredoxin  (cytosol)
   Genes: g.224181.CDS.2811

Inositol phosphate metabolism
1. Myo-inositol-1-phosphate isomerase (MI1PI)
   1D-myo-inositol 1-phosphate(2-) ⇌ D-Glucose 6-phosphate  (cytosol)
   Genes: g.224181.CDS.1844

O-Glycan degradation
1. Sialidase, Cytosol (Neu2) (NEU23)
   GT1b + H2O → N-acetylneuraminate + GD1b  (cytosol)
   Genes: g.224181.CDS.1319 or g.224181.CDS.1392 or g.224181.CDS.1477

Benzoate degradation
1. 3-oxoadipate enol-lactone hydrolase (OXOAEL), EC 3.1.1.24
   5-Oxo-4,5-dihydrofuran-2-acetate + H2O → 3-Oxoadipate + H+  (cytosol)
   Genes: g.224181.CDS.2097

Vitamin A metabolism
1. Retinol Dehydrogenase (All-Trans) (RDH1), EC 1.1.1.1, 1.1.1.105
   NAD+ + All-trans-Retinol ⇌ H+ + NADH + All-trans-Retinal  (cytosol)
   Genes: g.224181.CDS.613 or g.224181.CDS.1843 or g.224181.CDS.2279 or g.224181.CDS.1820 or g.224181.CDS.2511 or g.224181.CDS.1815

Lipoate metabolism
1. RE1944 (RE1944C), EC 2.7.7.63, 6.3.1.20
   ATP + Lipoate ⇌ lipoyl-AMP(1-) + Diphosphate  (cytosol)
   Genes: g.224181.CDS.296 or g.224181.CDS.3015 or g.224181.CDS.188

Steroid metabolism
1. Steryl-Sulfatase (STS1), EC 3.1.6.2
   3beta-hydroxyandrost-5-en-17-one 3-sulfate(1-) + H2O → 3beta-hydroxyandrost-5-en-17-one + H+ + sulfate  (cytosol)
   Genes: g.224181.CDS.1574 or g.224181.CDS.1597 or g.224181.CDS.2190 or g.224181.CDS.1685 or g.224181.CDS.609 or g.224181.CDS.1423 or g.224181.CDS.1564 or g.224181.CDS.1549 or g.224181.CDS.1236 or g.224181.CDS.126 or g.224181.CDS.2426 or g.224181.CDS.2866 or g.224181.CDS.1784 or g.224181.CDS.2710

Bile acid synthesis
1. Alcohol Dehydrogenase Bile Acid Biosynthesis (r0739)
   NAD+ + 5beta-cholestane-3alpha,7alpha,26-triol ⇌ H+ + NADH + 3alpha,7alpha-dihydroxy-5beta-cholestan-26-al  (cytosol)
   Genes: g.224181.CDS.2511 or g.224181.CDS.1815 or g.224181.CDS.1820 or g.224181.CDS.1843 or g.224181.CDS.613 or g.224181.CDS.2279